AGORA2 Mogibacterium sp CM50: Glutathione metabolism
Organism: Mogibacterium sp CM50
3 reactions and 4 genes.
Reactions are grouped by the subsystem they have in other AGORA2 strains.

- L-cysteinylglycine + H2O => L-cysteine + Glycine in the cytoplasm. Alanyl Aminopeptidase (Cys-Gly) (EC 3.4.11.1, 3.4.11.2, 3.4.11.23, 3.4.13.-, 3.4.13.18), encoded by HMPREF1152_RS06660 or HMPREF1152_RS00575 or HMPREF1152_RS05825.
- 2 Reduced glutathione + Hydrogen peroxide => Oxidized glutathione + 2 H2O in the cytoplasm. Glutathione Peroxidase (EC 1.11.1.9), encoded by HMPREF1152_RS02085.
- 2 Reduced glutathione + NADP+ <=> Oxidized glutathione + H+ + NADPH in the cytoplasm. glutathione disulfide reductase (EC 1.8.1.7), no gene assigned.

Genes: HMPREF1152_RS06660, HMPREF1152_RS00575, HMPREF1152_RS05825, HMPREF1152_RS02085